Model Exported from COBRA Toolbox (emilpaulitz/PCM): photorespiration
Organism: an organism or community that the file does not name
8 reactions and 29 genes.

1. RXN-969:NIL, EC 1.1.3.15
   Glycolate + OXYGEN-MOLECULE → Glyoxalate + HYDROGEN-PEROXIDE  (dark_Peroxisome)
   Genes: COBRAProtein622 [SOLYC10G007600.2] or COBRAProtein617 [SOLYC03G122150.2] or COBRAProtein618 [SOLYC03G122160.1] or COBRAProtein616 [SOLYC03G122140.2] or COBRAProtein619 [SOLYC03G122170.2] or COBRAProtein620 [SOLYC07G056540.2] or COBRAProtein623 [SOLYC11G045370.1] or COBRAProtein624 [SOLYC11G045380.1] or COBRAProtein621 [SOLYC08G048250.2] or COBRAProtein615 [SOLYC03G122130.2] or COBRAProtein625 [SOLYC11G045390.1]

2. GLYCINE-AMINOTRANSFERASE-RXN:Glycine aminotransferase, EC 2.6.1.4
   L-Glutamate + Glyoxalate ⇌ 2-KETOGLUTARATE + Glycine  (dark_Peroxisome)
   Genes: COBRAProtein460 [SOLYC12G099930.1] or COBRAProtein144 [SOLYC01G007940.2] or COBRAProtein148 [SOLYC05G013380.2]

3. RXN-969:NIL, EC 1.1.3.15
   Glycolate + OXYGEN-MOLECULE → Glyoxalate + HYDROGEN-PEROXIDE  (light_Peroxisome)
   Genes: COBRAProtein622 [SOLYC10G007600.2] or COBRAProtein617 [SOLYC03G122150.2] or COBRAProtein618 [SOLYC03G122160.1] or COBRAProtein616 [SOLYC03G122140.2] or COBRAProtein619 [SOLYC03G122170.2] or COBRAProtein620 [SOLYC07G056540.2] or COBRAProtein623 [SOLYC11G045370.1] or COBRAProtein624 [SOLYC11G045380.1] or COBRAProtein621 [SOLYC08G048250.2] or COBRAProtein615 [SOLYC03G122130.2] or COBRAProtein625 [SOLYC11G045390.1]

4. GLYCINE-AMINOTRANSFERASE-RXN:Glycine aminotransferase, EC 2.6.1.4
   L-Glutamate + Glyoxalate ⇌ 2-KETOGLUTARATE + Glycine  (light_Peroxisome)
   Genes: COBRAProtein460 [SOLYC12G099930.1] or COBRAProtein144 [SOLYC01G007940.2] or COBRAProtein148 [SOLYC05G013380.2]

5. RXN-961:NIL
   D-RIBULOSE-15-P2 + OXYGEN-MOLECULE → 2 H+ + 3-Phosphoglycerate + CPD-67  (light_Plastid)
   Genes: COBRAProtein538 [SOLYC03G034220.2] or COBRAProtein545 [SOLYC12G062550.1] or COBRAProtein536 [SOLYC02G077860.1] or COBRAProtein541 [SOLYC07G021190.1] or COBRAProtein535 [SOLYC02G063150.2] or COBRAProtein544 [SOLYC12G062540.1] or COBRAProtein537 [SOLYC02G085950.2] or COBRAProtein533 [SOLYC00G203660.1] or COBRAProtein542 [SOLYC07G021200.1] or COBRAProtein540 [SOLYC07G017950.2] or COBRAProtein539 [SOLYC04G039840.1] or COBRAProtein543 [SOLYC12G062420.1] or COBRAProtein534 [SOLYC01G007330.2]

6. GPH-RXN:Phosphoglycolate phosphatase, EC 3.1.3.18
   H2O + CPD-67 → Pi + Glycolate  (light_Plastid)
   Genes: COBRAProtein985 [SOLYC11G008620.1] or COBRAProtein984 [SOLYC04G015150.2]

7. RXN-961:NIL
   D-RIBULOSE-15-P2 + OXYGEN-MOLECULE → 2 H+ + 3-Phosphoglycerate + CPD-67  (dark_Plastid)
   Genes: COBRAProtein538 [SOLYC03G034220.2] or COBRAProtein545 [SOLYC12G062550.1] or COBRAProtein536 [SOLYC02G077860.1] or COBRAProtein541 [SOLYC07G021190.1] or COBRAProtein535 [SOLYC02G063150.2] or COBRAProtein544 [SOLYC12G062540.1] or COBRAProtein537 [SOLYC02G085950.2] or COBRAProtein533 [SOLYC00G203660.1] or COBRAProtein542 [SOLYC07G021200.1] or COBRAProtein540 [SOLYC07G017950.2] or COBRAProtein539 [SOLYC04G039840.1] or COBRAProtein543 [SOLYC12G062420.1] or COBRAProtein534 [SOLYC01G007330.2]

8. GPH-RXN:Phosphoglycolate phosphatase, EC 3.1.3.18
   H2O + CPD-67 → Pi + Glycolate  (dark_Plastid)
   Genes: COBRAProtein985 [SOLYC11G008620.1] or COBRAProtein984 [SOLYC04G015150.2]